# Peptidoglycan biosynthesis - Beijerinckiaceae bacterium MG08
KEGG pathway bbai00550
Organism: Beijerinckiaceae bacterium MG08 (Prokaryotes > Bacteria > Alphaproteobacteria > unclassified Beijerinckiaceae)
The steps and any description are KEGG's general ones. This genome's genes are matched to them by orthology.
Only part of this genome's gene assignments is listed here.
Class: Metabolism > Glycan biosynthesis and metabolism

[Reactions]
  UDP-N-acetyl-alpha-D-glucosamine => UDP-N-acetyl-3-(1-carboxyvinyl)-D-glucosamine. Phosphoenolpyruvate + UDP-N-acetyl-alpha-D-glucosamine <=> UDP-N-acetyl-3-(1-carboxyvinyl)-D-glucosamine + Orthophosphate (R00660, EC 2.5.1.7). Catalysed by UDP-N-acetylglucosamine 1-carboxyvinyltransferase: murA (CU048_02935).
  UDP-N-acetyl-3-(1-carboxyvinyl)-D-glucosamine => UDP-N-acetylmuramate. UDP-N-acetylmuramate + NAD+ <=> UDP-N-acetyl-3-(1-carboxyvinyl)-D-glucosamine + NADH + H+ (R03191, EC 1.3.1.98). Catalysed by UDP-N-acetylmuramate dehydrogenase: CU048_13415.
  MurAc(oyl-L-Ala-D-gamma-Glu-L-Lys-D-Ala-D-Ala)-diphospho-undecaprenol => Undecaprenyl-diphospho-N-acetylmuramoyl-(N-acetylglucosamine)-L-alanyl-gamma-D-glutamyl-L-lysyl-D-alanyl-D-alanine. MurAc(oyl-L-Ala-D-gamma-Glu-L-Lys-D-Ala-D-Ala)-diphospho-undecaprenol + UDP-N-acetyl-alpha-D-glucosamine <=> Undecaprenyl-diphospho-N-acetylmuramoyl-(N-acetylglucosamine)-L-alanyl-gamma-D-glutamyl-L-lysyl-D-alanyl-D-alanine + UDP (R05662, EC 2.4.1.227). Catalysed by UDP-N-acetylglucosamine--N-acetylmuramyl-(pentapeptide) pyrophosphoryl-undecaprenol N-acetylglucosamine transferase: murG (CU048_13405).
  UDP-N-acetylmuramoyl-L-alanyl-D-glutamate => UDP-N-acetylmuramoyl-L-alanyl-gamma-D-glutamyl-meso-2,6-diaminopimelate. ATP + UDP-N-acetylmuramoyl-L-alanyl-D-glutamate + meso-2,6-Diaminoheptanedioate <=> ADP + Orthophosphate + UDP-N-acetylmuramoyl-L-alanyl-gamma-D-glutamyl-meso-2,6-diaminopimelate (R02788, EC 6.3.2.13). Catalysed by UDP-N-acetylmuramoyl-L-alanyl-D-glutamate--2,6-diaminopimelate ligase: CU048_13380.
  Undecaprenyl-diphospho-N-acetylmuramoyl-L-alanyl-D-glutamyl-meso-2,6-diaminopimeloyl-D-alanyl-D-alanine => Undecaprenyl-diphospho-N-acetylmuramoyl-(N-acetylglucosamine)-L-alanyl-D-glutamyl-meso-2,6-diaminopimeloyl-D-alanyl-D-alanine. Undecaprenyl-diphospho-N-acetylmuramoyl-L-alanyl-D-glutamyl-meso-2,6-diaminopimeloyl-D-alanyl-D-alanine + UDP-N-acetyl-alpha-D-glucosamine <=> Undecaprenyl-diphospho-N-acetylmuramoyl-(N-acetylglucosamine)-L-alanyl-D-glutamyl-meso-2,6-diaminopimeloyl-D-alanyl-D-alanine + UDP (R05032, EC 2.4.1.227). Catalysed by UDP-N-acetylglucosamine--N-acetylmuramyl-(pentapeptide) pyrophosphoryl-undecaprenol N-acetylglucosamine transferase: murG.
  UDP-N-acetyl-3-(1-carboxyvinyl)-D-glucosamine => UDP-N-acetylmuramate. UDP-N-acetylmuramate + NADP+ <=> UDP-N-acetyl-3-(1-carboxyvinyl)-D-glucosamine + NADPH + H+ (R03192, EC 1.3.1.98). Catalysed by UDP-N-acetylmuramate dehydrogenase: CU048_13415.

[Other genes on the map]
  CU048_13260: monofunctional biosynthetic peptidoglycan transglycosylase [K03814; EC 2.4.99.28]
  CU048_15820: penicillin-binding protein [K05366; EC 2.4.99.28, 3.4.16.4]
  pbpC (CU048_00230): penicillin-binding protein 1C [K05367; EC 2.4.99.28]
